Pathway: 2-Oxocarboxylic acid metabolism - Cellulosimicrobium sp. TH-20
KEGG pathway cet01210
Organism: Cellulosimicrobium sp. TH-20 (Prokaryotes > Bacteria > Actinomycetota > Cellulosimicrobium)
Genes are placed on KEGG's reference pathway by orthology. The organism may not use every step.
Class: Pathway map

2-Oxocarboxylic acids, also called 2-oxo acids and alpha-keto acids, are the most elementary set of metabolites that includes pyruvate (2-oxopropanoate), 2-oxobutanoate, oxaloacetate (2-oxosuccinate) and 2-oxoglutarate. This diagram illustrates the architecture of chain extension and modification reaction modules for 2-oxocarboxylic acids. The chain extension module RM001 is a tricarboxylic pathway where acetyl-CoA derived carbon is used to extend the chain length by one. The chain modification modules RM002 (including RM032) and RM033, together with a reductive amination step (RC00006 or RC00036), generate basic and branched-chain amino acids, respectively. The modification module RM030 is used in the biosynthesis of glucosinolates, a class of plant secondary metabolites, for conversion to oxime followed by addition of thio-glucose moiety. Furthermore, the chain extension from 2-oxoadipate to 2-oxosuberate is followed by coenzyme B biosynthesis in methonogenic archaea.

## Valine/isoleucine biosynthesis, pyruvate => valine / 2-oxobutanoate => isoleucine (module M00019, complete in this genome)
(1) Pyruvate => (S)-2-Acetolactate. (S)-2-Acetolactate + CO2 <=> 2 Pyruvate (R00226, EC 2.2.1.6). Catalysed by acetolactate synthase I/II/III large subunit: B8281_09860; acetolactate synthase I/III small subunit: B8281_09865.
(2) (S)-2-Acetolactate <=> 3-Hydroxy-3-methyl-2-oxobutanoic acid (R05071, EC 1.1.1.86). Catalysed by ketol-acid reductoisomerase: B8281_09870.
(3) 3-Hydroxy-3-methyl-2-oxobutanoic acid => (R)-2,3-Dihydroxy-3-methylbutanoate. (R)-2,3-Dihydroxy-3-methylbutanoate + NADP+ <=> 3-Hydroxy-3-methyl-2-oxobutanoic acid + NADPH + H+ (R04440, EC 1.1.1.86). Catalysed by ketol-acid reductoisomerase: B8281_09870.
  Alternative to steps 2-3: (S)-2-Acetolactate => (R)-2,3-Dihydroxy-3-methylbutanoate. (R)-2,3-Dihydroxy-3-methylbutanoate + NADP+ <=> (S)-2-Acetolactate + NADPH + H+ (R04439, EC 1.1.1.86). Catalysed by ketol-acid reductoisomerase: B8281_09870.
(4) (R)-2,3-Dihydroxy-3-methylbutanoate => 3-Methyl-2-oxobutanoic acid. (R)-2,3-Dihydroxy-3-methylbutanoate <=> 3-Methyl-2-oxobutanoic acid + H2O (R04441, EC 4.2.1.9). Catalysed by dihydroxy-acid dehydratase: B8281_09805, B8281_09815.
(5) 3-Methyl-2-oxobutanoic acid <=> L-Valine. L-Valine + 2-Oxoglutarate <=> 3-Methyl-2-oxobutanoic acid + L-Glutamate (R01214, EC 2.6.1.42). Catalysed by branched-chain amino acid aminotransferase: B8281_09890, B8281_13715.
(6) New starting compound: 2-Oxobutanoate => (S)-2-Aceto-2-hydroxybutanoate. Pyruvate + 2-Oxobutanoate <=> (S)-2-Aceto-2-hydroxybutanoate + CO2 (R08648, EC 2.2.1.6). Catalysed by acetolactate synthase I/II/III large subunit: B8281_09860; acetolactate synthase I/III small subunit: B8281_09865.
(7) (S)-2-Aceto-2-hydroxybutanoate <=> (R)-3-Hydroxy-3-methyl-2-oxopentanoate (R05069, EC 1.1.1.86). Catalysed by ketol-acid reductoisomerase: B8281_09870.
(8) (R)-3-Hydroxy-3-methyl-2-oxopentanoate => (R)-2,3-Dihydroxy-3-methylpentanoate. (R)-2,3-Dihydroxy-3-methylpentanoate + NADP+ <=> (R)-3-Hydroxy-3-methyl-2-oxopentanoate + NADPH + H+ (R05068, EC 1.1.1.86). Catalysed by ketol-acid reductoisomerase: B8281_09870.
(9) (R)-2,3-Dihydroxy-3-methylpentanoate => (S)-3-Methyl-2-oxopentanoic acid. (R)-2,3-Dihydroxy-3-methylpentanoate <=> (S)-3-Methyl-2-oxopentanoic acid + H2O (R05070, EC 4.2.1.9). Catalysed by dihydroxy-acid dehydratase: B8281_09805, B8281_09815.
(10) (S)-3-Methyl-2-oxopentanoic acid <=> L-Isoleucine. L-Isoleucine + 2-Oxoglutarate <=> (S)-3-Methyl-2-oxopentanoic acid + L-Glutamate (R02199, EC 2.6.1.42). Catalysed by branched-chain amino acid aminotransferase: B8281_09890, B8281_13715.

## Citrate cycle, first carbon oxidation, oxaloacetate => 2-oxoglutarate (module M00010, complete in this genome)
(1) Oxaloacetate + Acetyl-CoA => Citrate. Citrate + CoA <=> Acetyl-CoA + H2O + Oxaloacetate (R00351, EC 2.3.3.1, 2.3.3.5). Catalysed by citrate synthase: B8281_16340; 2-methylcitrate synthase: B8281_06835.
(2) Citrate => Isocitrate. Citrate <=> cis-Aconitate + H2O (R01325, EC 4.2.1.3). Catalysed by aconitate hydratase A / 2-methylisocitrate dehydratase: acnA (B8281_13915). Then: Isocitrate <=> cis-Aconitate + H2O (R01900, EC 4.2.1.3). Catalysed by aconitate hydratase A / 2-methylisocitrate dehydratase: acnA. Alternatively: Citrate <=> Isocitrate (R01324, EC 4.2.1.3). Catalysed by aconitate hydratase A / 2-methylisocitrate dehydratase: acnA.
(3) Isocitrate => 2-Oxoglutarate. Isocitrate + NADP+ <=> Oxalosuccinate + NADPH + H+ (R01899, EC 1.1.1.42). Catalysed by isocitrate dehydrogenase: B8281_17120. Then: Oxalosuccinate <=> 2-Oxoglutarate + CO2 (R00268, EC 1.1.1.42). Catalysed by isocitrate dehydrogenase: B8281_17120. Alternatively: Isocitrate + NADP+ <=> 2-Oxoglutarate + CO2 + NADPH + H+ (R00267, EC 1.1.1.42). Catalysed by isocitrate dehydrogenase: B8281_17120.

## Ornithine biosynthesis, glutamate => ornithine (module M00028, complete in this genome)
(1) L-Glutamate => N-Acetyl-L-glutamate. Acetyl-CoA + L-Glutamate <=> CoA + N-Acetyl-L-glutamate (R00259, EC 2.3.1.1). Catalysed by amino-acid N-acetyltransferase: B8281_18390; glutamate N-acetyltransferase / amino-acid N-acetyltransferase: B8281_14250.
(2) N-Acetyl-L-glutamate => N-Acetyl-L-glutamate 5-phosphate. ATP + N-Acetyl-L-glutamate <=> ADP + N-Acetyl-L-glutamate 5-phosphate (R02649, EC 2.7.2.8). Catalysed by acetylglutamate kinase: B8281_14245.
(3) N-Acetyl-L-glutamate 5-phosphate => N-Acetyl-L-glutamate 5-semialdehyde. N-Acetyl-L-glutamate 5-semialdehyde + Orthophosphate + NADP+ <=> N-Acetyl-L-glutamate 5-phosphate + NADPH + H+ (R03443, EC 1.2.1.38). Catalysed by N-acetyl-gamma-glutamyl-phosphate reductase: B8281_14255.
(4) N-Acetyl-L-glutamate 5-semialdehyde => N-Acetylornithine. N-Acetylornithine + 2-Oxoglutarate <=> N-Acetyl-L-glutamate 5-semialdehyde + L-Glutamate (R02283, EC 2.6.1.11). Catalysed by acetylornithine/N-succinyldiaminopimelate aminotransferase: argD (B8281_14240).
(5) N-Acetylornithine => L-Ornithine. N-Acetylornithine + L-Glutamate <=> L-Ornithine + N-Acetyl-L-glutamate (R02282, EC 2.3.1.35). Catalysed by glutamate N-acetyltransferase / amino-acid N-acetyltransferase: B8281_14250.

## Leucine biosynthesis, 2-oxoisovalerate => 2-oxoisocaproate (module M00432, complete in this genome)
(1) 3-Methyl-2-oxobutanoic acid + Acetyl-CoA => alpha-Isopropylmalate. alpha-Isopropylmalate + CoA <=> Acetyl-CoA + 3-Methyl-2-oxobutanoic acid + H2O (R01213, EC 2.3.3.13). Catalysed by 2-isopropylmalate synthase: B8281_09900, B8281_10765, B8281_14260.
(2) alpha-Isopropylmalate => (2R,3S)-3-Isopropylmalate. alpha-Isopropylmalate <=> 2-Isopropylmaleate + H2O (R03968, EC 4.2.1.33). Catalysed by 3-isopropylmalate/(R)-2-methylmalate dehydratase large subunit: B8281_10135; 3-isopropylmalate/(R)-2-methylmalate dehydratase small subunit: B8281_10140. Then: (2R,3S)-3-Isopropylmalate <=> 2-Isopropylmaleate + H2O (R04001, EC 4.2.1.33). Catalysed by 3-isopropylmalate/(R)-2-methylmalate dehydratase large subunit: B8281_10135; 3-isopropylmalate/(R)-2-methylmalate dehydratase small subunit: B8281_10140.
(3) (2R,3S)-3-Isopropylmalate => 4-Methyl-2-oxopentanoate. (2R,3S)-3-Isopropylmalate + NAD+ <=> (2S)-2-Isopropyl-3-oxosuccinate + NADH + H+ (R04426, EC 1.1.1.85). Catalysed by 3-isopropylmalate dehydrogenase: B8281_09885. Then: 4-Methyl-2-oxopentanoate + CO2 <=> (2S)-2-Isopropyl-3-oxosuccinate (R01652). Non-enzymatic.

## Isoleucine biosynthesis, pyruvate => 2-oxobutanoate (module M00535, partly present)
(1) Pyruvate => (R)-2-Methylmalate. Reaction R07399. No gene is listed for this step.
(2) (R)-2-Methylmalate => 2-Methylmaleate. (R)-2-Methylmalate <=> 2-Methylmaleate + H2O (R03896, EC 4.2.1.35). Catalysed by 3-isopropylmalate/(R)-2-methylmalate dehydratase large subunit: B8281_10135; 3-isopropylmalate/(R)-2-methylmalate dehydratase small subunit: B8281_10140.
(3) 2-Methylmaleate => D-erythro-3-Methylmalate. 2-Methylmaleate + H2O <=> D-erythro-3-Methylmalate (R03898, EC 4.2.1.35). Catalysed by 3-isopropylmalate/(R)-2-methylmalate dehydratase large subunit: B8281_10135; 3-isopropylmalate/(R)-2-methylmalate dehydratase small subunit: B8281_10140.
(4) D-erythro-3-Methylmalate => 2-Oxobutanoate. 2-Oxobutanoate + CO2 + NADH + H+ <=> D-erythro-3-Methylmalate + NAD+ (R00994, EC 1.1.1.85). Catalysed by 3-isopropylmalate dehydrogenase: B8281_09885.

## Further reactions
  L-Aspartate => 4-Phospho-L-aspartate. ATP + L-Aspartate <=> ADP + 4-Phospho-L-aspartate (R00480, EC 2.7.2.4). Catalysed by aspartate kinase: B8281_06700.
  4-Phospho-L-aspartate => L-Aspartate 4-semialdehyde. L-Aspartate 4-semialdehyde + Orthophosphate + NADP+ <=> 4-Phospho-L-aspartate + NADPH + H+ (R02291, EC 1.2.1.11). Catalysed by aspartate-semialdehyde dehydrogenase: B8281_06705.
  2-Oxoglutarate => Succinyl-CoA. 2-Oxoglutarate + CoA + NAD+ <=> Succinyl-CoA + CO2 + NADH + H+ (R08549, EC 1.2.1.105). Catalysed by dihydrolipoyl dehydrogenase: B8281_10160, B8281_11240; multifunctional 2-oxoglutarate metabolism enzyme: B8281_09140.
  2-Oxoadipate => Glutaryl-CoA. 2-Oxoadipate + CoA + NAD+ <=> Glutaryl-CoA + CO2 + NADH + H+ (R01933, EC 1.2.1.-). Catalysed by dihydrolipoyl dehydrogenase: B8281_10160, B8281_11240.
  2-Oxoadipate <=> L-2-Aminoadipate. L-2-Aminoadipate + 2-Oxoglutarate <=> 2-Oxoadipate + L-Glutamate (R01939, EC 2.6.1.39). Catalysed by 2-aminoadipate transaminase: B8281_03895.
  Pyruvate => Acetyl-CoA. Pyruvate + CoA + NAD+ <=> Acetyl-CoA + CO2 + NADH + H+ (R00209, EC 1.2.1.104). Catalysed by pyruvate dehydrogenase E1 component: B8281_10970; dihydrolipoyl dehydrogenase: B8281_10160, B8281_11240; pyruvate dehydrogenase E2 component (dihydrolipoyllysine-residue acetyltransferase): B8281_11235.
  3-Methyl-2-oxobutanoic acid => 2-Methylpropanoyl-CoA. 3-Methyl-2-oxobutanoic acid + CoA + NAD+ <=> 2-Methylpropanoyl-CoA + CO2 + NADH + H+ (R01210, EC 1.2.1.25). Catalysed by 2-oxoisovalerate dehydrogenase E1 component subunit alpha: B8281_02115, B8281_02395; 2-oxoisovalerate dehydrogenase E1 component subunit beta: B8281_02110, B8281_02390; dihydrolipoyl dehydrogenase: B8281_10160, B8281_11240; 2-oxoisovalerate dehydrogenase E2 component (dihydrolipoyl transacylase): B8281_02105, B8281_02385.
  2-Oxobutanoate <=> (S)-2-Aminobutanoate. (S)-2-Aminobutanoate + 2-Oxoglutarate <=> 2-Oxobutanoate + L-Glutamate (R10991, EC 2.6.1.42). Catalysed by branched-chain amino acid aminotransferase: B8281_09890, B8281_13715.
  (S)-3-Methyl-2-oxopentanoic acid => (S)-2-Methylbutanoyl-CoA. (S)-3-Methyl-2-oxopentanoic acid + CoA + NAD+ <=> (S)-2-Methylbutanoyl-CoA + CO2 + NADH + H+ (R03171, EC 1.2.1.25). Catalysed by 2-oxoisovalerate dehydrogenase E1 component subunit alpha: B8281_02115, B8281_02395; 2-oxoisovalerate dehydrogenase E1 component subunit beta: B8281_02110, B8281_02390; dihydrolipoyl dehydrogenase: B8281_10160, B8281_11240; 2-oxoisovalerate dehydrogenase E2 component (dihydrolipoyl transacylase): B8281_02105, B8281_02385.
  alpha-Isopropylmalate => (2R,3S)-3-Isopropylmalate. (2R,3S)-3-Isopropylmalate <=> alpha-Isopropylmalate (R10170, EC 4.2.1.33). Catalysed by 3-isopropylmalate/(R)-2-methylmalate dehydratase large subunit: B8281_10135; 3-isopropylmalate/(R)-2-methylmalate dehydratase small subunit: B8281_10140.
  (2R,3S)-3-Isopropylmalate => 4-Methyl-2-oxopentanoate. (2R,3S)-3-Isopropylmalate + NAD+ <=> 4-Methyl-2-oxopentanoate + CO2 + NADH + H+ (R10052, EC 1.1.1.85). Catalysed by 3-isopropylmalate dehydrogenase: B8281_09885.
  4-Methyl-2-oxopentanoate <=> L-Leucine. L-Leucine + 2-Oxoglutarate <=> 4-Methyl-2-oxopentanoate + L-Glutamate (R01090, EC 2.6.1.42). Catalysed by branched-chain amino acid aminotransferase: B8281_09890, B8281_13715.
  4-Methyl-2-oxopentanoate => 3-Methylbutanoyl-CoA. 4-Methyl-2-oxopentanoate + CoA + NAD+ <=> 3-Methylbutanoyl-CoA + CO2 + NADH + H+ (R01651, EC 1.2.1.25). Catalysed by 2-oxoisovalerate dehydrogenase E1 component subunit alpha: B8281_02115, B8281_02395; 2-oxoisovalerate dehydrogenase E1 component subunit beta: B8281_02110, B8281_02390; dihydrolipoyl dehydrogenase: B8281_10160, B8281_11240; 2-oxoisovalerate dehydrogenase E2 component (dihydrolipoyl transacylase): B8281_02105, B8281_02385.
  L-Alanine <=> Pyruvate. L-Alanine + Glyoxylate <=> Pyruvate + Glycine (R00369, EC 2.6.1.-). Catalysed by 2-aminoadipate transaminase: B8281_03895.
  2-(2'-Methylthio)ethylmalic acid <=> 3-(2'-Methylthio)ethylmalic acid (R08620, EC 4.2.1.170). Catalysed by 3-isopropylmalate/(R)-2-methylmalate dehydratase large subunit: B8281_10135.
  Links 2-Oxo-5-methylthiopentanoic acid and Homomethionine. 2-Oxo-5-methylthiopentanoic acid + L-Amino acid <=> Homomethionine + 2-Oxo acid (R08622, EC 2.6.1.-). Catalysed by branched-chain amino acid aminotransferase: B8281_09890, B8281_13715.
  2-(3'-Methylthio)propylmalic acid <=> 3-(3'-Methylthio)propylmalic acid (R08624, EC 4.2.1.170). Catalysed by 3-isopropylmalate/(R)-2-methylmalate dehydratase large subunit: B8281_10135.
  Links 2-Oxo-6-methylthiohexanoic acid and Dihomomethionine. 2-Oxo-6-methylthiohexanoic acid + L-Amino acid <=> Dihomomethionine + 2-Oxo acid (R08626, EC 2.6.1.-). Catalysed by branched-chain amino acid aminotransferase: B8281_09890, B8281_13715.
  2-(4'-Methylthio)butylmalic acid <=> 3-(4'-Methylthio)butylmalic acid (R08628, EC 4.2.1.170). Catalysed by 3-isopropylmalate/(R)-2-methylmalate dehydratase large subunit: B8281_10135.
  2-(5'-Methylthio)pentylmalic acid <=> 3-(5'-Methylthio)pentylmalic acid (R08634, EC 4.2.1.170). Catalysed by 3-isopropylmalate/(R)-2-methylmalate dehydratase large subunit: B8281_10135.
  2-(6'-Methylthio)hexylmalic acid <=> 3-(6'-Methylthio)hexylmalic acid (R08641, EC 4.2.1.170). Catalysed by 3-isopropylmalate/(R)-2-methylmalate dehydratase large subunit: B8281_10135.
  2-(7'-Methylthio)heptylmalic acid <=> 3-(7'-Methylthio)heptylmalic acid (R08645, EC 4.2.1.170). Catalysed by 3-isopropylmalate/(R)-2-methylmalate dehydratase large subunit: B8281_10135.

## Modules complete in this genome
  Valine/isoleucine biosynthesis, pyruvate => valine / 2-oxobutanoate => isoleucine (M00019)
  Ornithine biosynthesis, glutamate => ornithine (M00028)
  Citrate cycle, first carbon oxidation, oxaloacetate => 2-oxoglutarate (M00010)
  Citrate cycle, second carbon oxidation, 2-oxoglutarate => oxaloacetate (M00011)
  Leucine biosynthesis, 2-oxoisovalerate => 2-oxoisocaproate (M00432)
  Pyruvate oxidation, pyruvate => acetyl-CoA (M00307)
